molybdenum cofactor biosynthesis in an organism or community that the file does not name
Subsystem of E_coli_KTE31_388739.3_gf_def (MGXlab/DNNGIOR), a genome-scale metabolic model of an organism or community that the file does not name. It holds 4 reactions.
The model file names no subsystems; reactions are grouped by the subsystem or pathway that their identifiers have in BiGG, VMH, KEGG or MetaCyc, so a group may be only a fragment of its pathway.

1. rxn45425_c0, EC 4.1.99.22
   A(H2) + GTP + S-Adenosyl-L-methionine ⇌ an oxidized electron carrier + (8S)-3',8-cyclo-7,8-dihydroguanosine 5'-triphosphate + L-Methionine + 5'-Deoxyadenosine + H+  (cytosol)

2. rxn45996_c0, EC 4.6.1.17
   H2O + (8S)-3',8-cyclo-7,8-dihydroguanosine 5'-triphosphate ⇌ 8-amino-2,12,12-trihydroxy-4,4a,5a,6,9,10,11,11a,12,12a-decahydro-[1,3,2]dioxaphosphinino[4',5':5,6]pyrano[3,2-g]pteridine 2-oxide + PPi  (cytosol)

3. rxn41896_c0, EC 2.8.1.12
   2 Thiocarboxylated-MPT-synthases + 8-amino-2,12,12-trihydroxy-4,4a,5a,6,9,10,11,11a,12,12a-decahydro-[1,3,2]dioxaphosphinino[4',5':5,6]pyrano[3,2-g]pteridine 2-oxide + H2O ⇌ Molybdopterin + 2 C-terminal Gly-Gly residue + 4 H+  (cytosol)

4. ATP:molybdopterin-synthase adenylyltransferase, EC 2.7.7.80
   Carboxyadenylated-MPT-synthases + PPi → cpd27484 + ATP  (cytosol)